GEM_ADVE_OB3b_sMMO (junwony/OB3b_GEM): Exchange and demand reactions
Organism: an organism or community that the file does not name
25 reactions.

Boundary reactions, extracellular space, both ways: K+; Sulfate; Methane; Mn2+; Mg; Ca2+; Cu2+; Co2+; Zn2+; Nitrate; Cl-; Phosphate; H+; 7,8-Dihydromethanopterin; fe3; O2.
Boundary reactions, extracellular space, leaves the system: Na+; CO2; PPi; H2O; Putrescine; CO; 4-Hydroxy-benzylalcohol.
Boundary reactions, cytosol, leaves the system: S-Adenosyl-4-methylthio-2-oxobutanoate; Biomass.